Pathway: Fatty acid metabolism - Actinobacillus pleuropneumoniae JL03 (serotype 3)
KEGG pathway apj01212
Organism: Actinobacillus pleuropneumoniae JL03 (serotype 3) (Prokaryotes > Bacteria > other Gammaproteobacteria > Actinobacillus)
Derived from the reference map by orthology, which does not show that the pathway is active here.
Class: Pathway map

[Fatty acid biosynthesis, elongation (module M00083, complete in this genome)]
1. Acetyl-[acyl-carrier protein] + Malonyl-[acyl-carrier protein] => Acetoacetyl-[acp]. Acetyl-[acyl-carrier protein] + Malonyl-[acyl-carrier protein] <=> Acetoacetyl-[acp] + CO2 + Acyl-carrier protein (R04355, EC 2.3.1.41). Catalysed by 3-oxoacyl-[acyl-carrier-protein] synthase I: fabB (APJL_1073).
2. Acetoacetyl-[acp] => (3R)-3-Hydroxybutanoyl-[acyl-carrier protein]. (3R)-3-Hydroxybutanoyl-[acyl-carrier protein] + NADP+ <=> Acetoacetyl-[acp] + NADPH + H+ (R04533, EC 1.1.1.100). Catalysed by 3-oxoacyl-[acyl-carrier protein] reductase: fabG (APJL_2040).
3. (3R)-3-Hydroxybutanoyl-[acyl-carrier protein] => But-2-enoyl-[acyl-carrier protein]. (3R)-3-Hydroxybutanoyl-[acyl-carrier protein] <=> But-2-enoyl-[acyl-carrier protein] + H2O (R04428, EC 4.2.1.59). Catalysed by 3-hydroxyacyl-[acyl-carrier protein] dehydratase / trans-2-decenoyl-[acyl-carrier protein] isomerase: fabA (APJL_1932); 3-hydroxyacyl-[acyl-carrier-protein] dehydratase: fabZ (APJL_0432).
4. But-2-enoyl-[acyl-carrier protein] => Butyryl-[acp]. Butyryl-[acp] + NAD+ <=> But-2-enoyl-[acyl-carrier protein] + NADH + H+ (R04429, EC 1.3.1.9). Catalysed by enoyl-[acyl-carrier protein] reductase I: fabI (APJL_0756); enoyl-[acyl-carrier protein] reductase II: APJL_0794. Alternatively: Butyryl-[acp] + NADP+ <=> But-2-enoyl-[acyl-carrier protein] + NADPH + H+ (R04430, EC 1.3.1.10). Catalysed by enoyl-[acyl-carrier protein] reductase I: fabI.
5. Butyryl-[acp] + Malonyl-[acyl-carrier protein] => 3-Oxohexanoyl-[acp]. Butyryl-[acp] + Malonyl-[acyl-carrier protein] <=> 3-Oxohexanoyl-[acp] + CO2 + Acyl-carrier protein (R04952, EC 2.3.1.41). Catalysed by 3-oxoacyl-[acyl-carrier-protein] synthase I: fabB.
6. 3-Oxohexanoyl-[acp] => (3R)-3-Hydroxyhexanoyl-[acyl-carrier protein]. (3R)-3-Hydroxyhexanoyl-[acyl-carrier protein] + NADP+ <=> 3-Oxohexanoyl-[acp] + NADPH + H+ (R04953, EC 1.1.1.100). Catalysed by 3-oxoacyl-[acyl-carrier protein] reductase: fabG.
7. (3R)-3-Hydroxyhexanoyl-[acyl-carrier protein] => trans-Hex-2-enoyl-[acp]. (3R)-3-Hydroxyhexanoyl-[acyl-carrier protein] <=> trans-Hex-2-enoyl-[acp] + H2O (R04954, EC 4.2.1.59). Catalysed by 3-hydroxyacyl-[acyl-carrier protein] dehydratase / trans-2-decenoyl-[acyl-carrier protein] isomerase: fabA; 3-hydroxyacyl-[acyl-carrier-protein] dehydratase: fabZ.
8. trans-Hex-2-enoyl-[acp] => Hexanoyl-[acp]. Hexanoyl-[acp] + NAD+ <=> trans-Hex-2-enoyl-[acp] + NADH + H+ (R04955, EC 1.3.1.9). Catalysed by enoyl-[acyl-carrier protein] reductase I: fabI; enoyl-[acyl-carrier protein] reductase II: APJL_0794. Alternatively: Hexanoyl-[acp] + NADP+ <=> trans-Hex-2-enoyl-[acp] + NADPH + H+ (R04956, EC 1.3.1.10). Catalysed by enoyl-[acyl-carrier protein] reductase I: fabI.
9. Hexanoyl-[acp] + Malonyl-[acyl-carrier protein] => 3-Oxooctanoyl-[acp]. Hexanoyl-[acp] + Malonyl-[acyl-carrier protein] <=> 3-Oxooctanoyl-[acp] + CO2 + Acyl-carrier protein (R04957, EC 2.3.1.41). Catalysed by 3-oxoacyl-[acyl-carrier-protein] synthase I: fabB.
10. 3-Oxooctanoyl-[acp] => (3R)-3-Hydroxyoctanoyl-[acyl-carrier protein]. (3R)-3-Hydroxyoctanoyl-[acyl-carrier protein] + NADP+ <=> 3-Oxooctanoyl-[acp] + NADPH + H+ (R04536, EC 1.1.1.100). Catalysed by 3-oxoacyl-[acyl-carrier protein] reductase: fabG.
11. (3R)-3-Hydroxyoctanoyl-[acyl-carrier protein] => trans-Oct-2-enoyl-[acp]. (3R)-3-Hydroxyoctanoyl-[acyl-carrier protein] <=> trans-Oct-2-enoyl-[acp] + H2O (R04537, EC 4.2.1.59). Catalysed by 3-hydroxyacyl-[acyl-carrier protein] dehydratase / trans-2-decenoyl-[acyl-carrier protein] isomerase: fabA; 3-hydroxyacyl-[acyl-carrier-protein] dehydratase: fabZ.
12. trans-Oct-2-enoyl-[acp] => Octanoyl-[acp]. Octanoyl-[acp] + NAD+ <=> trans-Oct-2-enoyl-[acp] + NADH + H+ (R04958, EC 1.3.1.9). Catalysed by enoyl-[acyl-carrier protein] reductase I: fabI; enoyl-[acyl-carrier protein] reductase II: APJL_0794. Alternatively: Octanoyl-[acp] + NADP+ <=> trans-Oct-2-enoyl-[acp] + NADPH + H+ (R04959, EC 1.3.1.10). Catalysed by enoyl-[acyl-carrier protein] reductase I: fabI.
13. Octanoyl-[acp] + Malonyl-[acyl-carrier protein] => 3-Oxodecanoyl-[acp]. Octanoyl-[acp] + Malonyl-[acyl-carrier protein] <=> 3-Oxodecanoyl-[acp] + CO2 + Acyl-carrier protein (R04960, EC 2.3.1.41). Catalysed by 3-oxoacyl-[acyl-carrier-protein] synthase I: fabB.
14. 3-Oxodecanoyl-[acp] => (3R)-3-Hydroxydecanoyl-[acyl-carrier protein]. (3R)-3-Hydroxydecanoyl-[acyl-carrier protein] + NADP+ <=> 3-Oxodecanoyl-[acp] + NADPH (R04534, EC 1.1.1.100). Catalysed by 3-oxoacyl-[acyl-carrier protein] reductase: fabG.
15. (3R)-3-Hydroxydecanoyl-[acyl-carrier protein] => trans-Dec-2-enoyl-[acp]. (3R)-3-Hydroxydecanoyl-[acyl-carrier protein] <=> trans-Dec-2-enoyl-[acp] + H2O (R04535, EC 4.2.1.59). Catalysed by 3-hydroxyacyl-[acyl-carrier protein] dehydratase / trans-2-decenoyl-[acyl-carrier protein] isomerase: fabA; 3-hydroxyacyl-[acyl-carrier-protein] dehydratase: fabZ.
16. trans-Dec-2-enoyl-[acp] => Decanoyl-[acp]. Decanoyl-[acp] + NAD+ <=> trans-Dec-2-enoyl-[acp] + NADH + H+ (R04961, EC 1.3.1.9). Catalysed by enoyl-[acyl-carrier protein] reductase I: fabI; enoyl-[acyl-carrier protein] reductase II: APJL_0794. Alternatively: Decanoyl-[acp] + NADP+ <=> trans-Dec-2-enoyl-[acp] + NADPH + H+ (R04962, EC 1.3.1.10). Catalysed by enoyl-[acyl-carrier protein] reductase I: fabI.
17. Decanoyl-[acp] + Malonyl-[acyl-carrier protein] => 3-Oxododecanoyl-[acp]. Decanoyl-[acp] + Malonyl-[acyl-carrier protein] <=> 3-Oxododecanoyl-[acp] + CO2 + Acyl-carrier protein (R04963, EC 2.3.1.41). Catalysed by 3-oxoacyl-[acyl-carrier-protein] synthase I: fabB.
18. 3-Oxododecanoyl-[acp] => (3R)-3-Hydroxydodecanoyl-[acyl-carrier protein]. (3R)-3-Hydroxydodecanoyl-[acyl-carrier protein] + NADP+ <=> 3-Oxododecanoyl-[acp] + NADPH + H+ (R04964, EC 1.1.1.100). Catalysed by 3-oxoacyl-[acyl-carrier protein] reductase: fabG.
19. (3R)-3-Hydroxydodecanoyl-[acyl-carrier protein] => trans-Dodec-2-enoyl-[acp]. (3R)-3-Hydroxydodecanoyl-[acyl-carrier protein] <=> trans-Dodec-2-enoyl-[acp] + H2O (R04965, EC 4.2.1.59). Catalysed by 3-hydroxyacyl-[acyl-carrier protein] dehydratase / trans-2-decenoyl-[acyl-carrier protein] isomerase: fabA; 3-hydroxyacyl-[acyl-carrier-protein] dehydratase: fabZ.
20. trans-Dodec-2-enoyl-[acp] => Dodecanoyl-[acyl-carrier protein]. Dodecanoyl-[acyl-carrier protein] + NAD+ <=> trans-Dodec-2-enoyl-[acp] + NADH + H+ (R04724, EC 1.3.1.9). Catalysed by enoyl-[acyl-carrier protein] reductase I: fabI; enoyl-[acyl-carrier protein] reductase II: APJL_0794. Alternatively: Dodecanoyl-[acyl-carrier protein] + NADP+ <=> trans-Dodec-2-enoyl-[acp] + NADPH + H+ (R04725, EC 1.3.1.10). Catalysed by enoyl-[acyl-carrier protein] reductase I: fabI.
21. Dodecanoyl-[acyl-carrier protein] + Malonyl-[acyl-carrier protein] => 3-Oxotetradecanoyl-[acp]. Dodecanoyl-[acyl-carrier protein] + Malonyl-[acyl-carrier protein] <=> 3-Oxotetradecanoyl-[acp] + CO2 + Acyl-carrier protein (R04726, EC 2.3.1.41). Catalysed by 3-oxoacyl-[acyl-carrier-protein] synthase I: fabB.
22. 3-Oxotetradecanoyl-[acp] => (3R)-3-Hydroxytetradecanoyl-[acyl-carrier protein]. (3R)-3-Hydroxytetradecanoyl-[acyl-carrier protein] + NADP+ <=> 3-Oxotetradecanoyl-[acp] + NADPH + H+ (R04566, EC 1.1.1.100). Catalysed by 3-oxoacyl-[acyl-carrier protein] reductase: fabG.
23. (3R)-3-Hydroxytetradecanoyl-[acyl-carrier protein] => trans-Tetradec-2-enoyl-[acp]. (3R)-3-Hydroxytetradecanoyl-[acyl-carrier protein] <=> trans-Tetradec-2-enoyl-[acp] + H2O (R04568, EC 4.2.1.59). Catalysed by 3-hydroxyacyl-[acyl-carrier protein] dehydratase / trans-2-decenoyl-[acyl-carrier protein] isomerase: fabA; 3-hydroxyacyl-[acyl-carrier-protein] dehydratase: fabZ.
24. trans-Tetradec-2-enoyl-[acp] => Tetradecanoyl-[acp]. Tetradecanoyl-[acp] + NAD+ <=> trans-Tetradec-2-enoyl-[acp] + NADH + H+ (R04966, EC 1.3.1.9). Catalysed by enoyl-[acyl-carrier protein] reductase I: fabI; enoyl-[acyl-carrier protein] reductase II: APJL_0794. Alternatively: Tetradecanoyl-[acp] + NADP+ <=> trans-Tetradec-2-enoyl-[acp] + NADPH + H+ (R04967, EC 1.3.1.10). Catalysed by enoyl-[acyl-carrier protein] reductase I: fabI.
25. Tetradecanoyl-[acp] + Malonyl-[acyl-carrier protein] => 3-Oxohexadecanoyl-[acp]. Tetradecanoyl-[acp] + Malonyl-[acyl-carrier protein] <=> 3-Oxohexadecanoyl-[acp] + CO2 + Acyl-carrier protein (R04968, EC 2.3.1.41). Catalysed by 3-oxoacyl-[acyl-carrier-protein] synthase I: fabB.
26. 3-Oxohexadecanoyl-[acp] => (3R)-3-Hydroxypalmitoyl-[acyl-carrier protein]. (3R)-3-Hydroxypalmitoyl-[acyl-carrier protein] + NADP+ <=> 3-Oxohexadecanoyl-[acp] + NADPH + H+ (R04543, EC 1.1.1.100). Catalysed by 3-oxoacyl-[acyl-carrier protein] reductase: fabG.
27. (3R)-3-Hydroxypalmitoyl-[acyl-carrier protein] => trans-Hexadec-2-enoyl-[acp]. (3R)-3-Hydroxypalmitoyl-[acyl-carrier protein] <=> trans-Hexadec-2-enoyl-[acp] + H2O (R04544, EC 4.2.1.59). Catalysed by 3-hydroxyacyl-[acyl-carrier protein] dehydratase / trans-2-decenoyl-[acyl-carrier protein] isomerase: fabA; 3-hydroxyacyl-[acyl-carrier-protein] dehydratase: fabZ.
28. trans-Hexadec-2-enoyl-[acp] => Hexadecanoyl-[acp]. Hexadecanoyl-[acp] + NAD+ <=> trans-Hexadec-2-enoyl-[acp] + NADH + H+ (R04969, EC 1.3.1.9). Catalysed by enoyl-[acyl-carrier protein] reductase I: fabI; enoyl-[acyl-carrier protein] reductase II: APJL_0794. Alternatively: Hexadecanoyl-[acp] + NADP+ <=> trans-Hexadec-2-enoyl-[acp] + NADPH + H+ (R04970, EC 1.3.1.10). Catalysed by enoyl-[acyl-carrier protein] reductase I: fabI.

[Fatty acid biosynthesis, initiation (module M00082, complete in this genome)]
1. Acetyl-CoA => Malonyl-CoA. ATP + Acetyl-CoA + HCO3- <=> ADP + Orthophosphate + Malonyl-CoA (R00742, EC 6.4.1.2). Catalysed by acetyl-CoA carboxylase, biotin carboxylase subunit: accC (APJL_1908); acetyl-CoA carboxylase carboxyl transferase subunit alpha: accA (APJL_1511); acetyl-CoA carboxylase carboxyl transferase subunit beta: accD (APJL_0626); acetyl-CoA carboxylase biotin carboxyl carrier protein: accB (APJL_1907).
2. Malonyl-CoA => Malonyl-[acyl-carrier protein]. Malonyl-CoA + Acyl-carrier protein <=> CoA + Malonyl-[acyl-carrier protein] (R01626, EC 2.3.1.39). Catalysed by [acyl-carrier-protein] S-malonyltransferase: fabD (APJL_2041).
3. From the substrate of step 1: Acetyl-CoA => Acetyl-[acyl-carrier protein]. Reaction R01624. No gene is listed for this step.
4. Acetyl-[acyl-carrier protein] + Malonyl-[acyl-carrier protein] => Acetoacetyl-[acp]. Reaction R04355 (fabB), as in step 1 of module M00083.
- Alternative to steps 3-4: Acetyl-CoA + Malonyl-[acyl-carrier protein] => Acetoacetyl-[acp]. Acetyl-CoA + Malonyl-[acyl-carrier protein] <=> Acetoacetyl-[acp] + CoA + CO2 (R10707, EC 2.3.1.180). Catalysed by 3-oxoacyl-[acyl-carrier-protein] synthase III: fabH (APJL_1402).

[beta-Oxidation (module M00087, partly present)]
1. Palmitoyl-CoA => trans-Hexadec-2-enoyl-CoA. Reaction R01279. No gene is listed for this step.
2. trans-Hexadec-2-enoyl-CoA <=> (S)-3-Hydroxyhexadecanoyl-CoA. (S)-3-Hydroxyhexadecanoyl-CoA <=> trans-Hexadec-2-enoyl-CoA + H2O (R04738, EC 4.2.1.17). Catalysed by 3-hydroxyacyl-CoA dehydrogenase / enoyl-CoA hydratase / 3-hydroxybutyryl-CoA epimerase: fadJ (APJL_0900).
3. (S)-3-Hydroxyhexadecanoyl-CoA <=> 3-Oxopalmitoyl-CoA. (S)-3-Hydroxyhexadecanoyl-CoA + NAD+ <=> 3-Oxopalmitoyl-CoA + NADH + H+ (R04737, EC 1.1.1.35). Catalysed by 3-hydroxyacyl-CoA dehydrogenase / enoyl-CoA hydratase / 3-hydroxybutyryl-CoA epimerase: fadJ.
4. 3-Oxopalmitoyl-CoA <=> Tetradecanoyl-CoA + Acetyl-CoA. Tetradecanoyl-CoA + Acetyl-CoA <=> CoA + 3-Oxopalmitoyl-CoA (R03991, EC 2.3.1.16). Catalysed by acetyl-CoA acyltransferase: fadI (APJL_0899).
5. Tetradecanoyl-CoA => trans-Tetradec-2-enoyl-CoA. Reaction R03990. No gene is listed for this step.
6. trans-Tetradec-2-enoyl-CoA <=> (S)-3-Hydroxytetradecanoyl-CoA. (S)-3-Hydroxytetradecanoyl-CoA <=> trans-Tetradec-2-enoyl-CoA + H2O (R04740, EC 4.2.1.17). Catalysed by 3-hydroxyacyl-CoA dehydrogenase / enoyl-CoA hydratase / 3-hydroxybutyryl-CoA epimerase: fadJ.
7. (S)-3-Hydroxytetradecanoyl-CoA <=> 3-Oxotetradecanoyl-CoA. (S)-3-Hydroxytetradecanoyl-CoA + NAD+ <=> 3-Oxotetradecanoyl-CoA + NADH (R04739, EC 1.1.1.35). Catalysed by 3-hydroxyacyl-CoA dehydrogenase / enoyl-CoA hydratase / 3-hydroxybutyryl-CoA epimerase: fadJ.
8. 3-Oxotetradecanoyl-CoA <=> Lauroyl-CoA + Acetyl-CoA. Lauroyl-CoA + Acetyl-CoA <=> CoA + 3-Oxotetradecanoyl-CoA (R03858, EC 2.3.1.16). Catalysed by acetyl-CoA acyltransferase: fadI.
9. Lauroyl-CoA => 2-trans-Dodecenoyl-CoA. Reaction R03857. No gene is listed for this step.
10. 2-trans-Dodecenoyl-CoA <=> (S)-3-Hydroxydodecanoyl-CoA. (S)-3-Hydroxydodecanoyl-CoA <=> 2-trans-Dodecenoyl-CoA + H2O (R04170, EC 4.2.1.17). Catalysed by 3-hydroxyacyl-CoA dehydrogenase / enoyl-CoA hydratase / 3-hydroxybutyryl-CoA epimerase: fadJ.
11. (S)-3-Hydroxydodecanoyl-CoA <=> 3-Oxododecanoyl-CoA. (S)-3-Hydroxydodecanoyl-CoA + NAD+ <=> 3-Oxododecanoyl-CoA + NADH + H+ (R04741, EC 1.1.1.35). Catalysed by 3-hydroxyacyl-CoA dehydrogenase / enoyl-CoA hydratase / 3-hydroxybutyryl-CoA epimerase: fadJ.
12. 3-Oxododecanoyl-CoA <=> Decanoyl-CoA + Acetyl-CoA. Decanoyl-CoA + Acetyl-CoA <=> CoA + 3-Oxododecanoyl-CoA (R04742, EC 2.3.1.16). Catalysed by acetyl-CoA acyltransferase: fadI.
13. Decanoyl-CoA => trans-Dec-2-enoyl-CoA. Reaction R04754. No gene is listed for this step.
14. trans-Dec-2-enoyl-CoA <=> (S)-Hydroxydecanoyl-CoA. (S)-Hydroxydecanoyl-CoA <=> trans-Dec-2-enoyl-CoA + H2O (R04744, EC 4.2.1.17). Catalysed by 3-hydroxyacyl-CoA dehydrogenase / enoyl-CoA hydratase / 3-hydroxybutyryl-CoA epimerase: fadJ.
15. (S)-Hydroxydecanoyl-CoA <=> 3-Oxodecanoyl-CoA. Reaction R04743. No gene is listed for this step.
16. 3-Oxodecanoyl-CoA <=> Octanoyl-CoA + Acetyl-CoA. Octanoyl-CoA + Acetyl-CoA <=> CoA + 3-Oxodecanoyl-CoA (R03778, EC 2.3.1.16). Catalysed by acetyl-CoA acyltransferase: fadI.
17. Octanoyl-CoA => trans-Oct-2-enoyl-CoA. Reaction R03777. No gene is listed for this step.
18. trans-Oct-2-enoyl-CoA <=> (S)-3-Hydroxyoctanoyl-CoA. (S)-3-Hydroxyoctanoyl-CoA <=> trans-Oct-2-enoyl-CoA + H2O (R04746, EC 4.2.1.17). Catalysed by 3-hydroxyacyl-CoA dehydrogenase / enoyl-CoA hydratase / 3-hydroxybutyryl-CoA epimerase: fadJ.
19. (S)-3-Hydroxyoctanoyl-CoA <=> 3-Oxooctanoyl-CoA. (S)-3-Hydroxyoctanoyl-CoA + NAD+ <=> 3-Oxooctanoyl-CoA + NADH + H+ (R04745, EC 1.1.1.35). Catalysed by 3-hydroxyacyl-CoA dehydrogenase / enoyl-CoA hydratase / 3-hydroxybutyryl-CoA epimerase: fadJ.
20. 3-Oxooctanoyl-CoA <=> Hexanoyl-CoA + Acetyl-CoA. Hexanoyl-CoA + Acetyl-CoA <=> CoA + 3-Oxooctanoyl-CoA (R04747, EC 2.3.1.16). Catalysed by acetyl-CoA acyltransferase: fadI.
21. Hexanoyl-CoA => trans-Hex-2-enoyl-CoA. Reaction R04751. No gene is listed for this step.
22. trans-Hex-2-enoyl-CoA <=> (S)-Hydroxyhexanoyl-CoA. (S)-Hydroxyhexanoyl-CoA <=> trans-Hex-2-enoyl-CoA + H2O (R04749, EC 4.2.1.17). Catalysed by 3-hydroxyacyl-CoA dehydrogenase / enoyl-CoA hydratase / 3-hydroxybutyryl-CoA epimerase: fadJ.
23. (S)-Hydroxyhexanoyl-CoA <=> 3-Oxohexanoyl-CoA. (S)-Hydroxyhexanoyl-CoA + NAD+ <=> 3-Oxohexanoyl-CoA + NADH + H+ (R04748, EC 1.1.1.35). Catalysed by 3-hydroxyacyl-CoA dehydrogenase / enoyl-CoA hydratase / 3-hydroxybutyryl-CoA epimerase: fadJ.
24. 3-Oxohexanoyl-CoA <=> Butanoyl-CoA + Acetyl-CoA. Acetyl-CoA + Butanoyl-CoA <=> CoA + 3-Oxohexanoyl-CoA (R01177, EC 2.3.1.16). Catalysed by acetyl-CoA acyltransferase: fadI.
25. Butanoyl-CoA <=> Crotonoyl-CoA. Reaction R01175. No gene is listed for this step.
26. Crotonoyl-CoA <=> (S)-3-Hydroxybutanoyl-CoA. (S)-3-Hydroxybutanoyl-CoA <=> Crotonoyl-CoA + H2O (R03026, EC 4.2.1.17). Catalysed by 3-hydroxyacyl-CoA dehydrogenase / enoyl-CoA hydratase / 3-hydroxybutyryl-CoA epimerase: fadJ.
27. (S)-3-Hydroxybutanoyl-CoA <=> Acetoacetyl-CoA. (S)-3-Hydroxybutanoyl-CoA + NAD+ <=> Acetoacetyl-CoA + NADH + H+ (R01975, EC 1.1.1.35). Catalysed by 3-hydroxyacyl-CoA dehydrogenase / enoyl-CoA hydratase / 3-hydroxybutyryl-CoA epimerase: fadJ.
28. Acetoacetyl-CoA <=> Acetyl-CoA. 2 Acetyl-CoA <=> CoA + Acetoacetyl-CoA (R00238, EC 2.3.1.16). Catalysed by acetyl-CoA acyltransferase: fadI.

[Further reactions]
- Hexadecanoic acid => Palmitoyl-CoA. ATP + Hexadecanoic acid + CoA <=> AMP + Palmitoyl-CoA + Diphosphate (R01280, EC 6.2.1.3). Catalysed by long-chain-fatty-acid---CoA ligase: lcfA (APJL_0418), fAA1 (APJL_1445).
- Hexadecanoyl-[acp] => 3-Oxostearoyl-[acp]. Hexadecanoyl-[acp] + Malonyl-[acyl-carrier protein] <=> 3-Oxostearoyl-[acp] + Acyl-carrier protein + CO2 (R07762, EC 2.3.1.41). Catalysed by 3-oxoacyl-[acyl-carrier-protein] synthase I: fabB.
- 3-Oxostearoyl-[acp] => (3R)-3-Hydroxyoctadecanoyl-[acyl-carrier protein]. 3-Oxostearoyl-[acp] + NADPH + H+ <=> (3R)-3-Hydroxyoctadecanoyl-[acyl-carrier protein] + NADP+ (R07763, EC 1.1.1.100). Catalysed by 3-oxoacyl-[acyl-carrier protein] reductase: fabG.
- (3R)-3-Hydroxyoctadecanoyl-[acyl-carrier protein] => (2E)-Octadecenoyl-[acp]. (3R)-3-Hydroxyoctadecanoyl-[acyl-carrier protein] <=> (2E)-Octadecenoyl-[acp] + H2O (R07764, EC 2.3.1.-, 4.2.1.-). Catalysed by 3-hydroxyacyl-[acyl-carrier-protein] dehydratase: fabZ.
- (2E)-Octadecenoyl-[acp] => Octadecanoyl-[acyl-carrier protein]. (2E)-Octadecenoyl-[acp] + NADH + H+ <=> Octadecanoyl-[acyl-carrier protein] + NAD+ (R07765, EC 1.3.1.9). Catalysed by enoyl-[acyl-carrier protein] reductase I: fabI; enoyl-[acyl-carrier protein] reductase II: APJL_0794.

[Modules complete in this genome]
- beta-Oxidation, acyl-CoA synthesis (M00086)
- Fatty acid biosynthesis, initiation (M00082)
- Fatty acid biosynthesis, elongation (M00083)
